# Cardiolipin Biosynthesis CL(i-13:0/18:2(9Z,11Z)/a-25:0/a-17:0) (SMP0055031, PW055939)

Organism: Homo sapiens
Category: Disease

## Summary
Cardiolipin (CL) is an important component of the inner mitochondrial membrane where it constitutes about 20% of the total lipid composition. It is essential for the optimal function of numerous enzymes that are involved in mitochondrial energy metabolism. (Wikipedia) Cardiolipin biosynthesis occurs mainly in the mitochondria, but there also exists an alternative synthesis route for CDP-diacylglycerol that takes place in the endoplasmic reticulum. This second route may supplement this pathway. All membrane-localized enzymes are coloured dark green in the image. First, dihydroxyacetone phosphate (or glycerone phosphate) from glycolysis is used by the cytosolic enzyme glycerol-3-phosphate dehydrogenase [NAD(+)] to synthesize sn-glycerol 3-phosphate. Second, the mitochondrial outer membrane enzyme glycerol-3-phosphate acyltransferase esterifies an acyl-group to the sn-1 position of sn-glycerol 3-phosphate to form 1-acyl-sn-glycerol 3-phosphate (lysophosphatidic acid or LPA). Third, the enzyme 1-acyl-sn-glycerol-3-phosphate acyltransferase converts LPA into phosphatidic acid (PA or 1,2-diacyl-sn-glycerol 3-phosphate) by esterifying an acyl-group to the sn-2 position of the glycerol backbone. PA is then transferred to the inner mitochondrial membrane to continue cardiolipin synthesis. Fourth, magnesium-dependent phosphatidate cytidylyltransferase catalyzes the conversion of PA into CDP-diacylglycerol. Fifth, CDP-diacylglycerol--glycerol-3-phosphate 3-phosphatidyltransferase synthesizes phosphatidylglycerophosphate (PGP). Sixth, phosphatidylglycerophosphatase and protein-tyrosine phosphatase dephosphorylates PGP to form phosphatidylglycerol (PG). Last, cardiolipin synthase catalyzes the synthesis of cardiolipin by transferring a phosphatidyl group from a second CDP-diacylglycerol to PG. It requires a divalent metal cation cofactor. Newly synthesized cardiolipins undergo remodeling, a process carried out by the enzyme tafazzin. A mutated tafazzin gene disrupts this post-synthetic remodeling and causes Barth syndrome (BTHS), an X-linked human disease (PMID: 16973164). BTHS patients seem to lack acyl specificity and consequently, many potential cardiolipin species can exist (PMID: 16226238).

## Proteins
Phosphatidate cytidylyltransferase 2 (CDS2, O95674); Cardiolipin synthase (CRLS1, Q9UJA2); CDP-diacylglycerol--glycerol-3-phosphate 3-phosphatidyltransferase, mitochondrial (PGS1, Q32NB8); Glycerol-3-phosphate acyltransferase 1, mitochondrial (GPAM, Q9HCL2); Glycerol-3-phosphate dehydrogenase [NAD(+)], cytoplasmic (GPD1, P21695); Phosphatidylglycerophosphatase and protein-tyrosine phosphatase 1 (PTPMT1, Q8WUK0); 1-acyl-sn-glycerol-3-phosphate acyltransferase epsilon (AGPAT5, Q9NUQ2)

## Metabolites
(9Z,11Z)-Octadecadienoyl-CoA; CDP-DG(a-25:0/a-17:0); CDP-DG(i-13:0/18:2(9Z,11Z)); CL(i-13:0/18:2(9Z,11Z)/a-25:0/a-17:0); Coenzyme A; Cytidine monophosphate; Cytidine triphosphate; Dihydroxyacetone phosphate; Glycerol 3-phosphate; Hydrogen Ion; Isotridecanoyl-CoA; LPA(i-13:0/0:0); NAD; NADH; PA(i-13:0/18:2(9Z,11Z)); PG(i-13:0/18:2(9Z,11Z)); PGP(i-13:0/18:2(9Z,11Z)); Phosphate; Pyrophosphate; Water

## Reactions and transport
1. NADH + Dihydroxyacetone phosphate + Hydrogen Ion => NAD + Glycerol 3-phosphate; catalyst: Glycerol-3-phosphate dehydrogenase [NAD(+)], cytoplasmic (GPD1)
2. Isotridecanoyl-CoA + Glycerol 3-phosphate => Coenzyme A + LPA(i-13:0/0:0); catalyst: Glycerol-3-phosphate acyltransferase 1, mitochondrial (GPAM)
3. LPA(i-13:0/0:0) + (9Z,11Z)-Octadecadienoyl-CoA => PA(i-13:0/18:2(9Z,11Z)) + Coenzyme A; catalyst: 1-acyl-sn-glycerol-3-phosphate acyltransferase epsilon (AGPAT5)
4. PA(i-13:0/18:2(9Z,11Z)) + Cytidine triphosphate => CDP-DG(i-13:0/18:2(9Z,11Z)) + Pyrophosphate; catalyst: Phosphatidate cytidylyltransferase 2 (CDS2); EC 2.7.7.41
5. CDP-DG(i-13:0/18:2(9Z,11Z)) + Glycerol 3-phosphate => Cytidine monophosphate + PGP(i-13:0/18:2(9Z,11Z)); catalyst: CDP-diacylglycerol--glycerol-3-phosphate 3-phosphatidyltransferase, mitochondrial (PGS1); EC 2.7.8.5
6. Water + PGP(i-13:0/18:2(9Z,11Z)) => PG(i-13:0/18:2(9Z,11Z)) + Phosphate; catalyst: Phosphatidylglycerophosphatase and protein-tyrosine phosphatase 1 (PTPMT1)
7. PG(i-13:0/18:2(9Z,11Z)) + CDP-DG(a-25:0/a-17:0) => Cytidine monophosphate + CL(i-13:0/18:2(9Z,11Z)/a-25:0/a-17:0); catalyst: Cardiolipin synthase (CRLS1)

## Linked pathways
Glycolysis via Dihydroxyacetone phosphate

## References
PMID 16678169, PMID 21173190, PMID 22409430, PMID 18238778, PMID 16460752, PMID 24549054, PMID 7772607, PMID 14702039, PMID 17974005